Transport, Inner Membrane in an organism or community that the file does not name
Subsystem of LF_bin_16_pep (JianfengLiu1/Biohydrogen_GEMs_iMeta), a genome-scale metabolic model of an organism or community that the file does not name. It holds 36 reactions and 6 genes.
The model file names no subsystems; reactions are grouped by the subsystem or pathway that their identifiers have in BiGG, VMH, KEGG or MetaCyc, so a group may be only a fragment of its pathway.

- 1,2-Diacyl-sn-glycerol (didodecanoyl, n-C12:0) [periplasm] -> 1,2-Diacyl-sn-glycerol (didodecanoyl, n-C12:0) [cytosol]. 1,2 diacylglycerol transport via flipping (periplasm to cytoplasm, n-C12:0), no gene assigned.
- 1,2-Diacyl-sn-glycerol (ditetradecanoyl, n-C14:0) [periplasm] -> 1,2-Diacyl-sn-glycerol (ditetradecanoyl, n-C14:0) [cytosol]. 1,2 diacylglycerol transport via flipping (periplasm to cytoplasm, n-C14:0), no gene assigned.
- 1,2-Diacyl-sn-glycerol (dihexadec-9-enoyl, n-C16:1) [periplasm] -> 1,2-Diacyl-sn-glycerol (dihexadec-9-enoyl, n-C16:1) [cytosol]. 1,2 diacylglycerol transport via flipping (periplasm to cytoplasm, n-C16:1), no gene assigned.
- 1,2-Diacyl-sn-glycerol (dioctadecanoyl, n-C18:0) [periplasm] -> 1,2-Diacyl-sn-glycerol (dioctadecanoyl, n-C18:0) [cytosol]. 1,2 diacylglycerol transport via flipping (periplasm to cytoplasm, n-C18:0), no gene assigned.
- 1,2-Diacyl-sn-glycerol (dioctadec-11-enoyl, n-C18:1) [periplasm] -> 1,2-Diacyl-sn-glycerol (dioctadec-11-enoyl, n-C18:1) [cytosol]. 1,2 diacylglycerol transport via flipping (periplasm to cytoplasm, n-C18:1), no gene assigned.
- 2-Acyl-sn-glycero-3-phosphoglycerol (n-C16:0) [periplasm] -> 2-Acyl-sn-glycero-3-phosphoglycerol (n-C16:0) [cytosol]. 2-Acyl-sn-glycero-3-phosphoglycerol (n-C16:0) transporter via facilitated diffusion (periplasm), no gene assigned.
- Chorismate [periplasm] + H+ [periplasm] -> Chorismate [cytosol] + H+ [cytosol]. Chorismate reversible transport via proton symport  periplasm, no gene assigned.
- CO2 [periplasm] <-> CO2 [cytosol]. CO2 transporter via diffusion (periplasm), spontaneous (no gene).
- Hydrogen cyanide [periplasm] + H+ [periplasm] -> Hydrogen cyanide [cytosol] + H+ [cytosol]. Cyanate transport via proton symport  periplasm, no gene assigned.
- Meso-2,6-Diaminoheptanedioate [periplasm] + ATP [cytosol] + H2O [cytosol] -> Meso-2,6-Diaminoheptanedioate [cytosol] + ADP [cytosol] + H+ [cytosol] + Phosphate [cytosol]. M-diaminopimelic acid ABC transport (periplasm), no gene assigned.
- Ethanol [periplasm] <-> Ethanol [cytosol]. Ethanol reversible transport via diffusion (periplasm), spontaneous (no gene).
- Formaldehyde [periplasm] <-> Formaldehyde [cytosol]. Formaldehyde transport via diffusion (periplasm), spontaneous (no gene).
- H2O [periplasm] <-> H2O [cytosol]. H2O transport via diffusion (periplasm), spontaneous (no gene).
- Hydrogen [periplasm] <-> Hydrogen [cytosol]. Hydrogen transport diffusion (periplasm), spontaneous (no gene).
- H+ [periplasm] + L-Homoserine [periplasm] -> H+ [cytosol] + L-Homoserine [cytosol]. L homoserine via proton symport, no gene assigned.
- ATP [cytosol] + H2O [cytosol] + L-Isoleucine [periplasm] -> ADP [cytosol] + H+ [cytosol] + L-Isoleucine [cytosol] + Phosphate [cytosol]. L-isoleucine transport via ABC system (periplasm), encoded by LF_bin_16_GM000139.
- ATP [cytosol] + H2O [cytosol] + L-Methionine [periplasm] -> ADP [cytosol] + H+ [cytosol] + L-Methionine [cytosol] + Phosphate [cytosol]. L-methionine transport via ABC system (periplasm), encoded by LF_bin_16_GM001402.
- H+ [periplasm] + Magnesium [periplasm] -> H+ [cytosol] + Magnesium [cytosol]. Magnesium transport in via proton symport (periplasm), encoded by LF_bin_16_GM000425.
- Nitrogen [periplasm] <-> Nitrogen [cytosol]. Nitrogen exchange, diffusion (periplasm), no gene assigned.
- ATP [cytosol] + H2O [cytosol] + 1,2-didodecanoyl-sn-glycerol 3-phosphate [cytosol] -> ADP [cytosol] + H+ [cytosol] + 1,2-didodecanoyl-sn-glycerol 3-phosphate [periplasm] + Phosphate [cytosol]. Phosphatidate transport via ABC system (n-C12:0, periplasm), encoded by LF_bin_16_GM000972.
- ATP [cytosol] + H2O [cytosol] + 1,2-ditetradecanoyl-sn-glycerol 3-phosphate [cytosol] -> ADP [cytosol] + H+ [cytosol] + 1,2-ditetradecanoyl-sn-glycerol 3-phosphate [periplasm] + Phosphate [cytosol]. Phosphatidate transport via ABC system (n-C14:0, periplasm), encoded by LF_bin_16_GM000972.
- ATP [cytosol] + H2O [cytosol] + 1,2-dihexadec-9-enoyl-sn-glycerol 3-phosphate [cytosol] -> ADP [cytosol] + H+ [cytosol] + 1,2-dihexadec-9-enoyl-sn-glycerol 3-phosphate [periplasm] + Phosphate [cytosol]. Phosphatidate transport via ABC system (n-C16:1, periplasm), encoded by LF_bin_16_GM000972.
- ATP [cytosol] + H2O [cytosol] + 1,2-dioctadecanoyl-sn-glycerol 3-phosphate [cytosol] -> ADP [cytosol] + H+ [cytosol] + 1,2-dioctadecanoyl-sn-glycerol 3-phosphate [periplasm] + Phosphate [cytosol]. Phosphatidate transport via ABC system (n-C18:0, periplasm), encoded by LF_bin_16_GM000972.
- ATP [cytosol] + H2O [cytosol] + 1,2-dioctadec-11-enoyl-sn-glycerol 3-phosphate [cytosol] -> ADP [cytosol] + H+ [cytosol] + 1,2-dioctadec-11-enoyl-sn-glycerol 3-phosphate [periplasm] + Phosphate [cytosol]. Phosphatidate transport via ABC system (n-C18:1, periplasm), encoded by LF_bin_16_GM000972.
- ATP [cytosol] + H2O [cytosol] + Phosphatidylglycerol (dihexadecanoyl, n-C16:0) [cytosol] -> ADP [cytosol] + H+ [cytosol] + Phosphatidylglycerol (dihexadecanoyl, n-C16:0) [periplasm] + Phosphate [cytosol]. Phosphatidylglycerol transport via ABC system (n-C16:0, periplasm), encoded by LF_bin_16_GM000972.
- ATP [cytosol] + H2O [cytosol] + Phosphatidylglycerophosphate (dihexadecanoyl, n-C16:0) [cytosol] -> ADP [cytosol] + H+ [cytosol] + Phosphatidylglycerophosphate (dihexadecanoyl, n-C16:0) [periplasm] + Phosphate [cytosol]. Phosphatidylglycerophosphate transport via ABC system (n-C16:0, periplasm), encoded by LF_bin_16_GM000972.
- H2O [cytosol] + Diphosphate [cytosol] -> H+ [periplasm] + 2 Phosphate [cytosol]. Inorganic diphosphatase (one proton translocation) (periplasm) (EC 3.6.1.1), encoded by LF_bin_16_GM001430.
- Thiocyanate [periplasm] <-> Thiocyanate [cytosol]. Thiocyanate transport via diffusion  periplasm to periplasm, spontaneous (no gene).
- Co2+ [cytosol] + H+ [periplasm] + Potassium [periplasm] -> Co2+ [periplasm] + H+ [cytosol] + Potassium [cytosol]. Cobalt transport out via proton antiporter (periplasm), encoded by LF_bin_16_GM000010.
- Potassium [cytosol] + Ammonium [periplasm] -> Potassium [periplasm] + Ammonium [cytosol]. Ammonium transport out via K+ antiport (periplasm), no gene assigned.
- H+ [periplasm] + Potassium [periplasm] + Nickel [cytosol] -> H+ [cytosol] + Potassium [cytosol] + Nickel [periplasm]. Nickel transport out via antiport (periplasm), encoded by LF_bin_16_GM000010.
- H+ [periplasm] + Potassium [periplasm] + Zinc [cytosol] -> H+ [cytosol] + Potassium [cytosol] + Zinc [periplasm]. Zinc transport out via antiport (periplasm), encoded by LF_bin_16_GM000010.
- ATP [cytosol] + H2O [cytosol] + L-Leucine [periplasm] -> ADP [cytosol] + H+ [cytosol] + L-Leucine [cytosol] + Phosphate [cytosol]. L-leucine transport via ABC system (periplasm), encoded by LF_bin_16_GM000139.
- H+ [periplasm] + L-Leucine [cytosol] -> H+ [cytosol] + L-Leucine [periplasm]. L-leucine transport out via proton antiport (periplasm), no gene assigned.
- ATP [cytosol] + H2O [cytosol] + L-Valine [periplasm] -> ADP [cytosol] + H+ [cytosol] + Phosphate [cytosol] + L-Valine [cytosol]. L-valine transport via ABC system (periplasm), encoded by LF_bin_16_GM000139.
- H+ [periplasm] + L-Valine [cytosol] -> H+ [cytosol] + L-Valine [periplasm]. L-valine transport out via proton antiport (periplasm), no gene assigned.